Drug metabolism - cytochrome P450 in Streptococcus agalactiae CJB111
Subsystem of 342617.7 (emmamglass/PATHGENN), a genome-scale metabolic model of Streptococcus agalactiae CJB111. It holds 4 reactions and 4 genes.
The model file names no subsystems; reactions are grouped by the subsystem or pathway that their identifiers have in BiGG, VMH, KEGG or MetaCyc, so a group may be only a fragment of its pathway.
The model names genes by KEGG entries, such as sag:SAG0054. These are probably homologs, not this organism's own genes.

reaction | equation | compartment | EC | gene rule | PMID
2-phenyl-1,3-propanediol monocarbamate:NAD+ oxidoreductase | 2-Phenyl-1,3-propanediol monocarbamate + NAD ⇌ 3-Carbamoyl-2-phenylpropionaldehyde + NADH + H+ | cytosol | 1.1.1.1 | sag:SAG0054 or sag:SAG0428 or std:SPPN_10495 | -
4-hydroxy-5-phenyltetrahydro-1,3-oxazin-2-one:NAD+ oxidoreductase | 4-Hydroxy-5-phenyltetrahydro-1,3-oxazin-2-one + NAD → 5-Phenyl-1,3-oxazinane-2,4-dione + NADH + H+ | cytosol | 1.1.1.1 | sag:SAG0054 or sag:SAG0428 or std:SPPN_10495 | -
alcophosphamide:NAD+ oxidoreductase | Aldophosphamide + NADH + H+ ⇌ Alcophosphamide + NAD | cytosol | 1.1.1.1 | sag:SAG0054 or sag:SAG0428 or std:SPPN_10495 | -
4-Glutathionyl Cyclophosphamide Hydrolase | GSH + Aldophosphamide ⇌ 4-Glutathionyl cyclophosphamide + H2O | cytosol | 2.5.1.18 | sas:SAS0873 | -

Genes: sag:SAG0054, sag:SAG0428, std:SPPN_10495, sas:SAS0873